One subsystem of lane122s000530_shovill (franciscozorrilla/soil_auxo), a genome-scale metabolic model of an organism or community that the file does not name: 4 reactions and 3 genes.
The model file names no subsystems; reactions are grouped by the subsystem or pathway that their identifiers have in BiGG, VMH, KEGG or MetaCyc, so a group may be only a fragment of its pathway.

1. DCMP deaminase, EC 3.5.4.12
   DCMP + H2O + H+ → DUMP + Ammonium  (cytosol)
   Genes: contig00001_825

2. Pyrimidine-nucleoside phosphorylase (cytosine), EC 2.4.2.2
   Cytosine + Alpha-D-Ribose 1-phosphate ⇌ Cytidine + Phosphate  (cytosol)
   Genes: contig00005_125

3. ITP:cytidine 5'-phosphotransferase, EC 2.7.1.48
   Cytidine + ITP → CMP + H+ + IDP  (cytosol)
   Genes: contig00001_509

4. Uridine kinase (ITP:Uridine), EC 2.7.1.48
   ITP + Uridine → H+ + IDP + UMP  (cytosol)
   Genes: contig00001_509

Subsystem: Pyrimidine metabolism